148942.549 (emmamglass/PATHGENN): Glycerophospholipid metabolism
Organism: Streptococcus equi subsp. equi
7 reactions and 5 genes.
The model file names no subsystems; reactions are grouped by the subsystem or pathway that their identifiers have in BiGG, VMH, KEGG or MetaCyc, so a group may be only a fragment of its pathway.
Gene identifiers with a prefix, such as sez:Sez_0947, appear to be sequence matches in KEGG and can belong to other species.

1. cardiolipin synthase (rxn07267_c), EC 2.7.8.-
   2 Phosphatidylglycerol <=> Glycerol + Cardiolipin  (cytosol)
   Genes: sez:Sez_0947

2. CTP:phosphatidate cytidyltransferase (rxn06043_c), EC 2.7.7.41
   CTP + 1,2-diacyl-sn-glycerol 3-phosphate <=> CDP-diacylglycerol + PPi  (cytosol)
   Genes: sez:Sez_1767

3. CDPdiacylglycerol:sn-glycerol-3-phosphate 3-phosphatidyltransferase (rxn06045_c), EC 2.7.8.5
   Glycerol-3-phosphate + CDP-diacylglycerol <=> Phosphatidylglycerophosphate + CMP + H+  (cytosol)
   Genes: sez:Sez_1940

4. Phsophatidyl-L-serine carboxy-lyase (rxn06090_c), EC 4.1.1.65
   ps_BS + H+ <=> Phosphatidylethanolamine + CO2  (cytosol)
   Genes: lbj:LBJ_1632

5. 1.1.1.8-RXN (rxn37873_c), EC 1.1.1.94
   Glycerol-3-phosphate + NAD <=> NADH + H+ + Glycerone-phosphate  (cytosol)
   Genes: seq:SZO_17500

6. Glycerol-3-Phosphate Dehydrogenase (Nad(P)+)-(Nadp) (rxn31786_c), EC 1.1.1.94
   NADP + Glycerol-3-phosphate <=> NADPH + H+ + Glycerone-phosphate  (cytosol)
   Genes: seq:SZO_17500

7. CTP:sn-glycerol-3-phosphate cytidylyltransferase (rxn00621_c), EC 2.7.7.39
   CTP + Glycerol-3-phosphate <=> CDPglycerol + PPi  (cytosol)

Genes: sez:Sez_0947, sez:Sez_1767, lbj:LBJ_1632, seq:SZO_17500, sez:Sez_1940